Cardiolipin Biosynthesis CL(i-12:0/20:0/i-20:0/23:0) (SMP0328936)

Organism: Mus musculus
Category: Metabolite Pathway / Metabolic

Summary:
Cardiolipin (CL) is an important component of the inner mitochondrial membrane where it constitutes about 20% of the total lipid composition. It is essential for the optimal function of numerous enzymes that are involved in mitochondrial energy metabolism (Wikipedia). Cardiolipin biosynthesis occurs mainly in the mitochondria, but there also exists an alternative synthesis route for CDP-diacylglycerol that takes place in the endoplasmic reticulum. This second route may supplement this pathway. All membrane-localized enzymes are coloured dark green in the image. First, dihydroxyacetone phosphate (or glycerone phosphate) from glycolysis is used by the cytosolic enzyme glycerol-3-phosphate dehydrogenase [NAD(+)] to synthesize sn-glycerol 3-phosphate. Second, the mitochondrial outer membrane enzyme glycerol-3-phosphate acyltransferase esterifies an acyl-group to the sn-1 position of sn-glycerol 3-phosphate to form 1-acyl-sn-glycerol 3-phosphate (lysophosphatidic acid or LPA). Third, the enzyme 1-acyl-sn-glycerol-3-phosphate acyltransferase converts LPA into phosphatidic acid (PA or 1,2-diacyl-sn-glycerol 3-phosphate) by esterifying an acyl-group to the sn-2 position of the glycerol backbone. PA is then transferred to the inner mitochondrial membrane to continue cardiolipin synthesis. Fourth, magnesium-dependent phosphatidate cytidylyltransferase catalyzes the conversion of PA into CDP-diacylglycerol. Fifth, CDP-diacylglycerol--glycerol-3-phosphate 3-phosphatidyltransferase synthesizes phosphatidylglycerophosphate (PGP). Sixth, phosphatidylglycerophosphatase and protein-tyrosine phosphatase dephosphorylates PGP to form phosphatidylglycerol (PG). Last, cardiolipin synthase catalyzes the synthesis of cardiolipin by transferring a phosphatidyl group from a second CDP-diacylglycerol to PG. It requires a divalent metal cation cofactor.

References:
PMID 3027100, PMID 3755721, PMID 3015943, PMID 1721057, PMID 16682971, PMID 16141072